One subsystem of AGORA2 Akkermansia sp KLE1798, a genome-scale metabolic model of Akkermansia sp KLE1798, version 2.01: 4 reactions and 5 genes.

reaction | equation | compartment | EC | gene rule | PMID
8-amino-7-oxononanoate synthase | L-alanine + H+ + Pimeloyl-CoA <-> 8-Amino-7-oxononanoate + CO2 + CoA | cytosol | 2.3.1.47 | HMPREF3039_RS05065 | -
adenosylmethionine-8-amino-7-oxononanoate transaminase | 8-Amino-7-oxononanoate + S-Adenosyl-L-methionine <-> S-Adenosyl-4-methylthio-2-oxobutanoate + 7,8-Diaminononanoate | cytosol | 2.6.1.62 | HMPREF3039_RS07980 or HMPREF3039_RS13300 | -
dethiobiotin synthase | ATP + CO2 + 7,8-Diaminononanoate -> ADP + Dethiobiotin + 3 H+ + phosphate | cytosol | 6.3.3.3 | HMPREF3039_RS07490 | -
Biotin synthase | S-Adenosyl-L-methionine + Dethiobiotin + Sulfur -> Biotin + 5-Deoxyadenosine + H+ + L-methionine | cytosol | 2.8.1.6 | HMPREF3039_RS07975 | -

Genes: HMPREF3039_RS07980, HMPREF3039_RS13300, HMPREF3039_RS05065, HMPREF3039_RS07975, HMPREF3039_RS07490

Subsystem: Biotin metabolism